Lactobacillus rhamnosus strain GR-1 (Tjmoutinho/Lactobacillus): Anthocyanin biosynthesis
Organism: Lacticaseibacillus rhamnosus
6 reactions and 1 gene.
The model file names no subsystems; reactions are grouped by the subsystem or pathway that their identifiers have in BiGG, VMH, KEGG or MetaCyc, so a group may be only a fragment of its pathway.

1. hydroxycinnamoyl-CoA:anthocyanidin 3,5-diglucoside 5-O-glucoside-6'''-O-hydroxycinnamoyltransferase (rxn07670_c), EC 2.3.1.153
   4-Coumaroyl-CoA + Pelargonin <-> CoA + Pelargonidin 3-O-beta-D-glucoside 5-O-(6-coumaroyl-beta-D-glucoside)  (cytosol)
   Genes: 47715_._331_._peg_._2697

2. hydroxycinnamoyl-CoA:anthocyanidin 3,5-diglucoside 5-O-glucoside-6'''-O-hydroxycinnamoyltransferase (rxn07721_c), EC 2.3.1.153
   Caffeoyl-CoA + Cyanin <-> CoA + Cyanidin 3-glucoside 5-caffeoylglucoside  (cytosol)
   Genes: 47715_._331_._peg_._2697

3. hydroxycinnamoyl-CoA:anthocyanidin 3,5-diglucoside 5-O-glucoside-6'''-O-hydroxycinnamoyltransferase (rxn07734_c), EC 2.3.1.153
   Caffeoyl-CoA + Delphin <-> CoA + Delphinidin 3-glucoside 5-caffoyl-glucoside  (cytosol)
   Genes: 47715_._331_._peg_._2697

4. hydroxycinnamoyl-CoA:anthocyanidin 3,5-diglucoside 5-O-glucoside-6'''-O-hydroxycinnamoyltransferase (rxn07673_c), EC 2.3.1.153
   4-Coumaroyl-CoA + Delphin <-> CoA + Delphinidin 3-O-beta-D-glucoside 5-O-(6-coumaroyl-beta-D-glucoside)  (cytosol)
   Genes: 47715_._331_._peg_._2697

5. hydroxycinnamoyl-CoA:anthocyanidin 3,5-diglucoside 5-O-glucoside-6'''-O-hydroxycinnamoyltransferase (rxn07720_c), EC 2.3.1.153
   Caffeoyl-CoA + Pelargonin <-> CoA + Pelargonidin 3-glucoside 5-caffeoylglucoside  (cytosol)
   Genes: 47715_._331_._peg_._2697

6. hydroxycinnamoyl-CoA:anthocyanidin 3,5-diglucoside 5-O-glucoside-6'''-O-hydroxycinnamoyltransferase (rxn07672_c), EC 2.3.1.153
   4-Coumaroyl-CoA + Cyanin <-> CoA + Cyanidin 3-O-beta-D-glucoside 5-O-(6-coumaroyl-beta-D-glucoside)  (cytosol)
   Genes: 47715_._331_._peg_._2697